DNA replication - Pseudomonas aeruginosa YL84
KEGG pathway paeg03030
Organism: Pseudomonas aeruginosa YL84 (Prokaryotes > Bacteria > other Gammaproteobacteria > Pseudomonas)
The steps and any description are KEGG's general ones. This genome's genes are matched to them by orthology.
Class: Genetic Information Processing > Replication and repair

## Genes
* AI22_17110: DNA polymerase III subunit epsilon [K02342; EC 2.7.7.7]
* AI22_24665: DNA polymerase III subunit epsilon [K02342; EC 2.7.7.7]
* dnaE (AI22_26695): DNA polymerase III subunit alpha [K02337; EC 2.7.7.7]
* AI22_15620: DNA polymerase III subunit gamma/tau [K02343; EC 2.7.7.7]
* AI22_23280: DNA polymerase III subunit delta' [K02341; EC 2.7.7.7]
* AI22_28735: DNA polymerase III subunit delta [K02340; EC 2.7.7.7]
* AI22_27955: DNA polymerase III subunit chi [K02339; EC 2.7.7.7]
* AI22_03900: DNA polymerase III subunit beta [K02338; EC 2.7.7.7]
* AI22_12875: DNA helicase [K02314; EC 5.6.2.3]
* AI22_07240: DNA helicase [K02314; EC 5.6.2.3]
* AI22_00980: DNA primase [K02316; EC 2.7.7.101]
* AI22_00250: single-stranded DNA-binding protein [K03111]
* AI22_12795: single-stranded DNA-binding protein [K03111]
* rnhA (AI22_17105): ribonuclease H [K03469; EC 3.1.26.4]
* rnhB (AI22_26705): ribonuclease HII [K03470; EC 3.1.26.4]
* AI22_04330: DNA polymerase I [K02335; EC 2.7.7.7]
* AI22_15605: NAD-dependent DNA ligase LigA [K01972; EC 6.5.1.2]
